Alanine and Aspartate Metabolism in an organism or community that the file does not name
Subsystem of SRR9220233.asm1 (Gibbons-Lab/2021_microbiome_course_data), a genome-scale metabolic model of an organism or community that the file does not name. It holds 5 reactions and 11 genes.
The model file names no subsystems; reactions are grouped by the subsystem or pathway that their identifiers have in BiGG, VMH, KEGG or MetaCyc, so a group may be only a fragment of its pathway.

reaction | equation | compartment | EC | gene rule | PMID
ALAR: Alanine racemase | L-Alanine <=> D-Alanine | cytosol | 5.1.1.1 | k141_12_23 or k141_14_63 | -
ALATA_L: L-alanine transaminase | 2-Oxoglutarate + L-Alanine <=> L-Glutamate + Pyruvate | cytosol | 2.6.1.2 | k141_10_19 or k141_12_409 | -
ASPTA: Aspartate transaminase | 2-Oxoglutarate + L-Aspartate <=> L-Glutamate + Oxaloacetate | cytosol | 2.6.1.1 | k141_10_19 or k141_12_39 or k141_12_409 or k141_17_260 or k141_20_250 or k141_20_300 | -
ASNN: L-asparaginase | L-Asparagine + H2O => L-Aspartate + Ammonium | cytosol | 3.5.1.1, 3.5.1.38, 3.5.5.4 | k141_12_321 or k141_17_211 or k141_20_462 | -
ASNS1: Asparagine synthase (glutamine-hydrolysing) | L-Aspartate + ATP + L-Glutamine + H2O => AMP + L-Asparagine + L-Glutamate + H+ + Diphosphate | cytosol | 6.3.5.4 | k141_12_321 | -

Genes: k141_12_23, k141_14_63, k141_10_19, k141_12_409, k141_12_321, k141_17_211, k141_20_462, k141_12_39, k141_17_260, k141_20_250, k141_20_300